MegaModel for ASV00041;seqs=738577;samples=964 from 1 members (ModelSEED/MicrobiomeNotebooks): Transport, extracellular
Organism: an organism or community that the file does not name
3 reactions and 4 genes.
The model file names no subsystems; reactions are grouped by the subsystem or pathway that their identifiers have in BiGG, VMH, KEGG or MetaCyc, so a group may be only a fragment of its pathway.

1. Benzamide diffusion extracellular to periplasm
   Benzamide [extracellular space] <-> Benzamide [periplasm]

2. Hydrolysis of Glycylleucine, EC 3.4.11.2
   Glycylleucine + Water <-> Glycine + L-leucine  (cytosol)
   Genes: C8D73_RS05020 or C8D73_RS00295 or C8D73_RS01435 or C8D73_RS10560

3. Hydrolysis of Prolylglycine, EC 3.4.13.18
   Glycylproline + Water <-> L-proline + Glycine  (cytosol)
   Genes: C8D73_RS05020 or C8D73_RS00295 or C8D73_RS01435 or C8D73_RS10560